v4.1.2 (Halion1/dFBA-Y.lipo): Reactions with no subsystem (part 5 of 5)
Organism: Yarrowia lipolytica
692 reactions and 184 genes.

547. stearoyl-CoA transport, cytoplasm-ER membrane
   stearoyl-CoA [cytoplasm] <-> stearoyl-CoA [endoplasmic reticulum membrane]
   Note: Modeling reaction required for intercellular transport, gene unknown

548. oleoyl-CoA transport, cytoplasm-ER membrane
   oleoyl-CoA [cytoplasm] <-> oleoyl-CoA [endoplasmic reticulum membrane]
   Note: Modeling reaction required for intercellular transport, gene unknown

549. H+ transport, cytoplasm-ER membrane
   H+ [cytoplasm] <-> H+ [endoplasmic reticulum membrane]
   Note: Modeling reaction required for intercellular transport, gene unknown

550. H2O transport, cytoplasm-ER membrane
   H2O [cytoplasm] <-> H2O [endoplasmic reticulum membrane]
   Note: Modeling reaction required for intercellular transport, gene unknown

551. CO2 transport, cytoplasm-ER membrane
   CO2 [cytoplasm] <-> CO2 [endoplasmic reticulum membrane]
   Note: Modeling reaction required for intercellular transport, gene unknown

552. coenzyme A transport, cytoplasm-ER membrane
   CoA [cytoplasm] <-> CoA [endoplasmic reticulum membrane]
   Note: Modeling reaction required for intercellular transport, gene unknown

553. NADPH transport, cytoplasm-ER membrane
   NADPH [cytoplasm] <-> NADPH [endoplasmic reticulum membrane]
   Note: Modeling reaction required for intercellular transport, gene unknown

554. O2 transport, cytoplasm-ER membrane
   oxygen [cytoplasm] <-> oxygen [endoplasmic reticulum membrane]
   Note: Modeling reaction required for intercellular transport, gene unknown

555. NADH transport, cytoplasm-ER membrane
   NADH [cytoplasm] <-> NADH [endoplasmic reticulum membrane]
   Note: Modeling reaction required for intercellular transport, gene unknown

556. NAD transport, cytoplasm-ER membrane
   NAD [cytoplasm] <-> NAD [endoplasmic reticulum membrane]
   Note: Modeling reaction required for intercellular transport, gene unknown

557. glycerol 3-phosphate transport, cytoplasm-ER membrane
   glycerol 3-phosphate [cytoplasm] <-> glycerol 3-phosphate [endoplasmic reticulum membrane]
   Note: Modeling reaction required for intercellular transport, gene unknown

558. diphosphate transport, cytoplasm-ER membrane
   diphosphate [cytoplasm] <-> diphosphate [endoplasmic reticulum membrane]
   Note: Modeling reaction required for intercellular transport, gene unknown

559. phosphate transport, cytoplasm-ER membrane
   phosphate [cytoplasm] <-> phosphate [endoplasmic reticulum membrane]
   Note: Modeling reaction required for intercellular transport, gene unknown

560. CTP transport, cytoplasm-ER membrane
   CTP [cytoplasm] <-> CTP [endoplasmic reticulum membrane]
   Note: Modeling reaction required for intercellular transport, gene unknown

561. CMP transport, cytoplasm-ER membrane
   CMP [cytoplasm] <-> CMP [endoplasmic reticulum membrane]
   Note: Modeling reaction required for intercellular transport, gene unknown

562. CDP-ethanolamine transport, cytoplasm-ER membrane
   CDP-ethanolamine [cytoplasm] <-> CDP-ethanolamine [endoplasmic reticulum membrane]
   Note: Modeling reaction required for intercellular transport, gene unknown

563. CDP-choline transport, cytoplasm-ER membrane
   CDP-choline [cytoplasm] <-> CDP-choline [endoplasmic reticulum membrane]
   Note: Modeling reaction required for intercellular transport, gene unknown

564. ATP transport, cytoplasm-ER membrane
   ATP [cytoplasm] <-> ATP [endoplasmic reticulum membrane]
   Note: Modeling reaction required for intercellular transport, gene unknown

565. AMP transport, cytoplasm-ER membrane
   AMP [cytoplasm] <-> AMP [endoplasmic reticulum membrane]
   Note: Modeling reaction required for intercellular transport, gene unknown

566. lauroyl-CoA transport, cytoplasm-lipid particle
   lauroyl-CoA [cytoplasm] <-> lauroyl-CoA [lipid particle]
   Note: Modeling reaction required for intercellular transport, gene unknown

567. myristoyl-CoA transport, cytoplasm-lipid particle
   myristoyl-CoA [cytoplasm] <-> myristoyl-CoA [lipid particle]
   Note: Modeling reaction required for intercellular transport, gene unknown

568. palmitoyl-CoA transport, cytoplasm-lipid particle
   palmitoyl-CoA [cytoplasm] <-> palmitoyl-CoA [lipid particle]
   Note: Modeling reaction required for intercellular transport, gene unknown

569. palmitoleoyl-CoA transport, cytoplasm-lipid particle
   palmitoleoyl-CoA [cytoplasm] <-> palmitoleoyl-CoA [lipid particle]
   Note: Modeling reaction required for intercellular transport, gene unknown

570. stearoyl-CoA transport, cytoplasm-lipid particle
   stearoyl-CoA [cytoplasm] <-> stearoyl-CoA [lipid particle]
   Note: Modeling reaction required for intercellular transport, gene unknown

571. oleoyl-CoA transport, cytoplasm-lipid particle
   oleoyl-CoA [cytoplasm] <-> oleoyl-CoA [lipid particle]
   Note: Modeling reaction required for intercellular transport, gene unknown

572. glycerol 3-phosphate transport, cytoplasm-lipid particle
   glycerol 3-phosphate [cytoplasm] <-> glycerol 3-phosphate [lipid particle]
   Note: Modeling reaction required for intercellular transport, gene unknown

573. NADPH transport, cytoplasm-lipid particle
   NADPH [cytoplasm] <-> NADPH [lipid particle]
   Note: Modeling reaction required for intercellular transport, gene unknown

574. ATP transport, cytoplasm-lipid particle
   ATP [cytoplasm] <-> ATP [lipid particle]
   Note: Modeling reaction required for intercellular transport, gene unknown

575. AMP transport, cytoplasm-lipid particle
   AMP [cytoplasm] <-> AMP [lipid particle]
   Note: Modeling reaction required for intercellular transport, gene unknown

576. diphosphate transport, cytoplasm-lipid particle
   diphosphate [cytoplasm] <-> diphosphate [lipid particle]
   Note: Modeling reaction required for intercellular transport, gene unknown

577. H2O transport, cytoplasm-lipid particle
   H2O [cytoplasm] <-> H2O [lipid particle]
   Note: Modeling reaction required for intercellular transport, gene unknown

578. glycerol transport, lipid particle-cytoplasm
   glycerol [lipid particle] <-> glycerol [cytoplasm]
   Note: Modeling reaction required for intercellular transport, gene unknown

579. glycerol transport via channel
   glycerol [cytoplasm] -> glycerol [extracellular]
   Genes: YALI0E05665g or YALI0F00462g
   Note: Reaction included due to orthology with S. cerevisiae gene, added by getModelFromHomology

580. glycerol transport
   glycerol [extracellular] + H+ [extracellular] -> glycerol [cytoplasm] + H+ [cytoplasm]
   Genes: YALI0E30283g
   Evidence: PMID 15703210, 21623372
   Note: Reaction included due to orthology and bidirectional BLAST with S. cerevisiae gene, added by getModelFromHomology

581. glycerol transport, mm - cy
   glycerol [mitochondrial membrane] <-> glycerol [cytoplasm]
   Note: Added via addRxnsGenesMets()

582. ATP transport, cytoplasm-cell envelope
   ATP [cytoplasm] <-> ATP [cell envelope]
   Note: Modeling reaction required for intercellular transport, gene unknown

583. ADP transport, cytoplasm-cell envelope
   ADP [cytoplasm] <-> ADP [cell envelope]
   Note: Modeling reaction required for intercellular transport, gene unknown

584. H+ transport, cytoplasm-cell envelope
   H+ [cytoplasm] <-> H+ [cell envelope]
   Note: Modeling reaction required for intercellular transport, gene unknown

585. H2O transport, cytoplasm-cell envelope
   H2O [cytoplasm] <-> H2O [cell envelope]
   Note: Modeling reaction required for intercellular transport, gene unknown

586. phosphate transport, cytoplasm-cell envelope
   phosphate [cytoplasm] <-> phosphate [cell envelope]
   Note: Modeling reaction required for intercellular transport, gene unknown

587. icosanoyl-CoA transport, cell envelope-cytoplasm
   icosanoyl-CoA [cell envelope] <-> icosanoyl-CoA [cytoplasm]
   Note: Modeling reaction required for intercellular transport, gene unknown

588. icosanoyl-CoA transport, cytoplasm-ER membrane
   icosanoyl-CoA [cytoplasm] <-> icosanoyl-CoA [endoplasmic reticulum membrane]
   Note: Modeling reaction required for intercellular transport, gene unknown

589. tetracosanoyl-CoA transport, cell envelope-cytoplasm
   tetracosanoyl-CoA [cell envelope] <-> tetracosanoyl-CoA [cytoplasm]
   Note: Modeling reaction required for intercellular transport, gene unknown

590. tetracosanoyl-CoA transport
   tetracosanoyl-CoA [cytoplasm] <-> tetracosanoyl-CoA [endoplasmic reticulum]
   Note: Modeling reaction required for intercellular transport, gene unknown

591. tetracosanoyl-CoA transport, cytoplasm-ER membrane
   tetracosanoyl-CoA [cytoplasm] <-> tetracosanoyl-CoA [endoplasmic reticulum membrane]
   Note: Modeling reaction required for intercellular transport, gene unknown

592. fatty-acid--CoA ligase (lignoceric acid), ER membrane
   CoA + ATP + lignoceric acid <-> tetracosanoyl-CoA + AMP + diphosphate  (endoplasmic reticulum membrane)
   Genes: YALI0E16016g
   Evidence: PMID 22345606
   Note: Reaction included due to orthology and bidirectional BLAST with S. cerevisiae gene, added by getModelFromHomology

593. tetracosanoyl-CoA transport, lipid particle-cytoplasm
   tetracosanoyl-CoA [lipid particle] <-> tetracosanoyl-CoA [cytoplasm]
   Note: Modeling reaction required for intercellular transport, gene unknown

594. hexacosanoyl-CoA transport, cell envelope-cytoplasm
   hexacosanoyl-CoA [cell envelope] <-> hexacosanoyl-CoA [cytoplasm]
   Note: Modeling reaction required for intercellular transport, gene unknown

595. hexacosanoyl-CoA transport
   hexacosanoyl-CoA [cytoplasm] <-> hexacosanoyl-CoA [endoplasmic reticulum]
   Note: Modeling reaction required for intercellular transport, gene unknown

596. hexacosanoyl-CoA transport, cytoplasm-ER membrane
   hexacosanoyl-CoA [cytoplasm] <-> hexacosanoyl-CoA [endoplasmic reticulum membrane]
   Note: Modeling reaction required for intercellular transport, gene unknown

597. fatty-acid--CoA ligase (cerotic acid), ER membrane
   CoA + ATP + cerotic acid <-> hexacosanoyl-CoA + AMP + diphosphate  (endoplasmic reticulum membrane)
   Genes: YALI0E16016g
   Evidence: PMID 22345606
   Note: Reaction included due to orthology and bidirectional BLAST with S. cerevisiae gene, added by getModelFromHomology

598. hexacosanoyl-CoA transport, lipid particle-cytoplasm
   hexacosanoyl-CoA [lipid particle] <-> hexacosanoyl-CoA [cytoplasm]
   Note: Modeling reaction required for intercellular transport, gene unknown

599. H2O transport, cytoplasm-vacuolar membrane
   H2O [cytoplasm] <-> H2O [vacuolar membrane]
   Note: Modeling reaction required for intercellular transport, gene unknown

600. phosphate transport, cytoplasm-vacuolar membrane
   phosphate [cytoplasm] <-> phosphate [vacuolar membrane]
   Note: Modeling reaction required for intercellular transport, gene unknown

601. H+ transport, cytoplasm-vacuolar membrane
   H+ [cytoplasm] <-> H+ [vacuolar membrane]
   Note: Modeling reaction required for intercellular transport, gene unknown

602. ATP transport, cytoplasm-vacuolar membrane
   ATP [cytoplasm] <-> ATP [vacuolar membrane]
   Note: Modeling reaction required for intercellular transport, gene unknown

603. ADP transport, cytoplasm-vacuolar membrane
   ADP [cytoplasm] <-> ADP [vacuolar membrane]
   Note: Modeling reaction required for intercellular transport, gene unknown

604. carbon dioxide transport, cytoplasm-vacuolar membrane
   CO2 [cytoplasm] <-> CO2 [vacuolar membrane]
   Note: Modeling reaction required for intercellular transport, gene unknown

605. H2O transport, cytoplasm-Golgi membrane
   H2O [cytoplasm] <-> H2O [Golgi membrane]
   Note: Modeling reaction required for intercellular transport, gene unknown

606. phosphate transport, cytoplasm-Golgi membrane
   phosphate [cytoplasm] <-> phosphate [Golgi membrane]
   Note: Modeling reaction required for intercellular transport, gene unknown

607. H+ transport, cytoplasm-Golgi membrane
   H+ [cytoplasm] <-> H+ [Golgi membrane]
   Note: Modeling reaction required for intercellular transport, gene unknown

608. carbon dioxide transport, cytoplasm-Golgi membrane
   CO2 [cytoplasm] <-> CO2 [Golgi membrane]
   Note: Modeling reaction required for intercellular transport, gene unknown

609. ATP transport, cytoplasm-Golgi membrane
   ATP [cytoplasm] <-> ATP [Golgi membrane]
   Note: Modeling reaction required for intercellular transport, gene unknown

610. ADP transport, cytoplasm-Golgi membrane
   ADP [cytoplasm] <-> ADP [Golgi membrane]
   Note: Modeling reaction required for intercellular transport, gene unknown

611. H2O transport, cytoplasm-mitochondrial membrane
   H2O [cytoplasm] <-> H2O [mitochondrial membrane]
   Note: Modeling reaction required for intercellular transport, gene unknown

612. carbon dioxide transport, cytoplasm-mitochondrial membrane
   CO2 [cytoplasm] <-> CO2 [mitochondrial membrane]
   Note: Modeling reaction required for intercellular transport, gene unknown

613. palmitoleoyl-CoA transport, cytoplasm-mitochondrial membrane
   palmitoleoyl-CoA [cytoplasm] <-> palmitoleoyl-CoA [mitochondrial membrane]
   Note: Modeling reaction required for intercellular transport, gene unknown

614. oleoyl-CoA transport, cytoplasm-mitochondrial membrane
   oleoyl-CoA [cytoplasm] <-> oleoyl-CoA [mitochondrial membrane]
   Note: Modeling reaction required for intercellular transport, gene unknown

615. coenzyme A transport, mitochondrial membrane-cytoplasm
   CoA [mitochondrial membrane] <-> CoA [cytoplasm]
   Note: Modeling reaction required for intercellular transport, gene unknown

616. ergosteryl palmitoleate transport, ER membrane-lipid particle
   ergosteryl palmitoleate [endoplasmic reticulum membrane] <-> ergosteryl palmitoleate [lipid particle]
   Note: Modeling reaction required for intercellular transport, gene unknown

617. ergosteryl oleate transport, ER membrane-lipid particle
   ergosteryl oleate [endoplasmic reticulum membrane] <-> ergosteryl oleate [lipid particle]
   Note: Modeling reaction required for intercellular transport, gene unknown

618. episteryl palmitoleate transport, ER membrane-lipid particle
   episteryl palmitoleate [endoplasmic reticulum membrane] <-> episteryl palmitoleate [lipid particle]
   Note: Modeling reaction required for intercellular transport, gene unknown

619. episteryl ester hydrolase (16:1), lipid particle, EC 3.1.1.13
   H2O + episteryl palmitoleate -> H+ + palmitoleate + episterol  (lipid particle)
   Genes: YALI0E00528g or YALI0E32035g
   Evidence: PMID 16835446
   Note: Reaction included due to orthology and bidirectional BLAST with S. cerevisiae gene, added by getModelFromHomology

620. episteryl oleate transport, ER membrane-lipid particle
   episteryl oleate [endoplasmic reticulum membrane] <-> episteryl oleate [lipid particle]
   Note: Modeling reaction required for intercellular transport, gene unknown

621. episteryl ester hydrolase (18:1), lipid particle, EC 3.1.1.13
   H2O + episteryl oleate -> H+ + oleate + episterol  (lipid particle)
   Genes: YALI0E00528g or YALI0E32035g
   Evidence: PMID 16835446
   Note: Reaction included due to orthology and bidirectional BLAST with S. cerevisiae gene, added by getModelFromHomology

622. fecosteryl palmitoleate transport, ER membrane-lipid particle
   fecosteryl palmitoleate [endoplasmic reticulum membrane] <-> fecosteryl palmitoleate [lipid particle]
   Note: Modeling reaction required for intercellular transport, gene unknown

623. fecosteryl ester hydrolase (16:1), lipid particle, EC 3.1.1.13
   H2O + fecosteryl palmitoleate -> fecosterol + H+ + palmitoleate  (lipid particle)
   Genes: YALI0E00528g or YALI0E32035g
   Evidence: PMID 16835446
   Note: Reaction included due to orthology and bidirectional BLAST with S. cerevisiae gene, added by getModelFromHomology

624. fecosteryl oleate transport, ER membrane-lipid particle
   fecosteryl oleate [endoplasmic reticulum membrane] <-> fecosteryl oleate [lipid particle]
   Note: Modeling reaction required for intercellular transport, gene unknown

625. fecosteryl ester hydrolase (18:1), lipid particle, EC 3.1.1.13
   H2O + fecosteryl oleate -> fecosterol + H+ + oleate  (lipid particle)
   Genes: YALI0E00528g or YALI0E32035g
   Evidence: PMID 16835446
   Note: Reaction included due to orthology and bidirectional BLAST with S. cerevisiae gene, added by getModelFromHomology

626. lanosteryl palmitoleate transport, ER membrane-lipid particle
   lanosteryl palmitoleate [endoplasmic reticulum membrane] <-> lanosteryl palmitoleate [lipid particle]
   Note: Modeling reaction required for intercellular transport, gene unknown

627. lanosteryl ester hydrolase (16:1), lipid particle, EC 3.1.1.13
   H2O + lanosteryl palmitoleate -> H+ + palmitoleate + lanosterol  (lipid particle)
   Genes: YALI0E00528g or YALI0E32035g
   Evidence: PMID 16835446
   Note: Reaction included due to orthology and bidirectional BLAST with S. cerevisiae gene, added by getModelFromHomology

628. lanosteryl oleate transport, ER membrane-lipid particle
   lanosteryl oleate [endoplasmic reticulum membrane] <-> lanosteryl oleate [lipid particle]
   Note: Modeling reaction required for intercellular transport, gene unknown

629. lanosteryl ester hydrolase (18:1), lipid particle, EC 3.1.1.13
   H2O + lanosteryl oleate -> H+ + oleate + lanosterol  (lipid particle)
   Genes: YALI0E00528g or YALI0E32035g
   Evidence: PMID 16835446
   Note: Reaction included due to orthology and bidirectional BLAST with S. cerevisiae gene, added by getModelFromHomology

630. zymosteryl palmitoleate transport, ER membrane-lipid particle
   zymosteryl palmitoleate [endoplasmic reticulum membrane] <-> zymosteryl palmitoleate [lipid particle]
   Note: Modeling reaction required for intercellular transport, gene unknown

631. zymosteryl ester hydrolase (16:1), lipid particle, EC 3.1.1.13
   H2O + zymosteryl palmitoleate -> H+ + zymosterol + palmitoleate  (lipid particle)
   Genes: YALI0E00528g or YALI0E32035g
   Evidence: PMID 16835446
   Note: Reaction included due to orthology and bidirectional BLAST with S. cerevisiae gene, added by getModelFromHomology

632. zymosterol transport, ER membrane-lipid particle
   zymosterol [endoplasmic reticulum membrane] <-> zymosterol [lipid particle]
   Note: Modeling reaction required for intercellular transport, gene unknown

633. zymosteryl oleate transport, ER membrane-lipid particle
   zymosteryl oleate [endoplasmic reticulum membrane] <-> zymosteryl oleate [lipid particle]
   Note: Modeling reaction required for intercellular transport, gene unknown

634. zymosteryl ester hydrolase (18:1), lipid particle, EC 3.1.1.13
   H2O + zymosteryl oleate -> H+ + zymosterol + oleate  (lipid particle)
   Genes: YALI0E00528g or YALI0E32035g
   Evidence: PMID 16835446
   Note: Reaction included due to orthology and bidirectional BLAST with S. cerevisiae gene, added by getModelFromHomology

635. lignoceric acid transport, cell envelope-ER membrane
   lignoceric acid [cell envelope] <-> lignoceric acid [endoplasmic reticulum membrane]
   Note: Modeling reaction required for intercellular transport, gene unknown

636. lignoceric acid transport, ER membrane-lipid particle
   lignoceric acid [endoplasmic reticulum membrane] <-> lignoceric acid [lipid particle]
   Note: Modeling reaction required for intercellular transport, gene unknown

637. fatty-acid--CoA ligase (lignoceric acid), lipid particle
   CoA + ATP + lignoceric acid <-> diphosphate + AMP + tetracosanoyl-CoA  (lipid particle)
   Genes: YALI0E16016g
   Evidence: PMID 22345606
   Note: Reaction included due to orthology and bidirectional BLAST with S. cerevisiae gene, added by getModelFromHomology

638. lignoceric acid transport, ER membrane-ER
   lignoceric acid [endoplasmic reticulum membrane] <-> lignoceric acid [endoplasmic reticulum]
   Note: Modeling reaction required for intercellular transport, gene unknown

639. cerotic acid transport, cell envelope-ER membrane
   cerotic acid [cell envelope] <-> cerotic acid [endoplasmic reticulum membrane]
   Note: Modeling reaction required for intercellular transport, gene unknown

640. cerotic acid transport, ER membrane-lipid particle
   cerotic acid [endoplasmic reticulum membrane] <-> cerotic acid [lipid particle]
   Note: Modeling reaction required for intercellular transport, gene unknown

641. fatty-acid--CoA ligase (cerotic acid), lipid particle
   CoA + ATP + cerotic acid <-> diphosphate + AMP + hexacosanoyl-CoA  (lipid particle)
   Genes: YALI0E16016g
   Evidence: PMID 22345606
   Note: Reaction included due to orthology and bidirectional BLAST with S. cerevisiae gene, added by getModelFromHomology

642. cerotic acid transport, ER membrane-ER
   cerotic acid [endoplasmic reticulum membrane] <-> cerotic acid [endoplasmic reticulum]
   Note: Modeling reaction required for intercellular transport, gene unknown

643. zymosteryl palmitoleate transport, ER membrane-cell envelope
   zymosteryl palmitoleate [endoplasmic reticulum membrane] <-> zymosteryl palmitoleate [cell envelope]
   Note: Modeling reaction required for intercellular transport, gene unknown

644. zymosteryl ester hydrolase (16:1), cell envelope, EC 3.1.1.13
   H2O + zymosteryl palmitoleate -> H+ + zymosterol + palmitoleate  (cell envelope)
   Genes: YALI0E00528g or YALI0E32035g
   Evidence: PMID 15632184
   Note: Reaction included due to orthology and bidirectional BLAST with S. cerevisiae gene, added by getModelFromHomology

645. zymosterol transport
   zymosterol [cell envelope] <-> zymosterol [cytoplasm]
   Note: Modeling reaction required for intercellular transport, gene unknown

646. zymosterol transport, cytoplasm-ER membrane
   zymosterol [cytoplasm] <-> zymosterol [endoplasmic reticulum membrane]
   Note: Modeling reaction required for intercellular transport, gene unknown

647. zymosteryl oleate transport, ER membrane-cell envelope
   zymosteryl oleate [endoplasmic reticulum membrane] <-> zymosteryl oleate [cell envelope]
   Note: Modeling reaction required for intercellular transport, gene unknown

648. zymosteryl ester hydrolase (18:1), cell envelope, EC 3.1.1.13
   H2O + zymosteryl oleate -> H+ + zymosterol + oleate  (cell envelope)
   Genes: YALI0E00528g or YALI0E32035g
   Evidence: PMID 15632184
   Note: Reaction included due to orthology and bidirectional BLAST with S. cerevisiae gene, added by getModelFromHomology

649. phosphate transport, ER-ER membrane
   phosphate [endoplasmic reticulum] -> phosphate [endoplasmic reticulum membrane]
   Note: Modeling reaction required for intercellular transport, gene unknown

650. H+ transport, mitochondrion-mitochondrial membrane
   H+ [mitochondrion] <-> H+ [mitochondrial membrane]
   Note: Modeling reaction required for intercellular transport, gene unknown

651. CMP transport, mitochondrion-mitochondrial membrane
   CMP [mitochondrion] <-> CMP [mitochondrial membrane]
   Note: Modeling reaction required for intercellular transport, gene unknown

652. phosphate transport, mitochondrion-mitochondrial membrane
   phosphate [mitochondrion] <-> phosphate [mitochondrial membrane]
   Note: Modeling reaction required for intercellular transport, gene unknown

653. diphosphate transport, mitochondrion-mitochondrial membrane
   diphosphate [mitochondrion] <-> diphosphate [mitochondrial membrane]
   Note: Modeling reaction required for intercellular transport, gene unknown

654. phosphatidyl-L-serine transport, ER membrane-cytoplasm
   phosphatidyl-L-serine [endoplasmic reticulum membrane] <-> phosphatidyl-L-serine [cytoplasm]
   Note: Modeling reaction required for intercellular transport, gene unknown

655. phosphatidylcholine transport, ER membrane-cytoplasm
   phosphatidylcholine [endoplasmic reticulum membrane] <-> phosphatidylcholine [cytoplasm]
   Note: Modeling reaction required for intercellular transport, gene unknown

656. phosphatidylethanolamine transport, ER membrane-cytoplasm
   phosphatidylethanolamine [endoplasmic reticulum membrane] <-> phosphatidylethanolamine [cytoplasm]
   Note: Modeling reaction required for intercellular transport, gene unknown

657. triglyceride transport, ER membrane-cytoplasm
   triglyceride [endoplasmic reticulum membrane] <-> triglyceride [cytoplasm]
   Note: Modeling reaction required for intercellular transport, gene unknown

658. lysoPI acyltransferase, ER membrane, EC 2.3.-.-
   acyl-CoA + sn-2-acyl-1-lysophosphatidylinositol <-> CoA + 1-phosphatidyl-1D-myo-inositol  (endoplasmic reticulum membrane)
   Genes: YALI0F02937g
   Evidence: PMID 22345606
   Note: Reaction included due to bidirectional BLAST with S. cerevisiae gene, collapsed lipid metabolism

659. lysoPC acyltransferase, mitochondrial membrane
   1-acylglycerophosphocholine + acyl-CoA -> CoA + phosphatidylcholine  (mitochondrial membrane)
   Note: Collapsed lipid metabolism

660. PI 3,5-P2 phosphatase, EC 3.1.3.-
   H2O + 1-phosphatidyl-1D-myo-inositol 3,5-bisphosphate -> phosphate + 1-phosphatidyl-1D-myo-inositol 3-phosphate  (vacuolar membrane)
   Genes: YALI0E33099g and YALI0B22682g
   Evidence: PMID 22345606
   Note: Reaction included due to bidirectional BLAST with S. cerevisiae gene, collapsed lipid metabolism

661. lysoPA phosphatase, cytoplasm
   H2O + 1-acyl-sn-glycerol 3-phosphate -> phosphate + 1-monoglyceride  (cytoplasm)
   Genes: YALI0F26785g
   Evidence: PMID 22345606
   Note: Reaction included due to bidirectional BLAST with S. cerevisiae gene, collapsed lipid metabolism

662. lysoPA phosphatase, Golgi membrane, EC 3.1.3.-, 3.1.3.4
   H2O + 1-acyl-sn-glycerol 3-phosphate -> phosphate + 1-monoglyceride  (Golgi membrane)
   Genes: YALI0B14531g
   Evidence: PMID 22345606
   Note: Reaction included due to bidirectional BLAST with S. cerevisiae gene, collapsed lipid metabolism

663. PA kinase, vacuolar membrane
   ATP + phosphatidate <-> ADP + 1,2-diacylglycerol 3-diphosphate  (vacuolar membrane)
   Note: Collapsed lipid metabolism

664. fatty-acid--CoA ligase (octadecadienoate), ER membrane
   CoA + ATP + linoleate <-> AMP + diphosphate + linoleoyl-CoA  (endoplasmic reticulum membrane)
   Genes: YALI0D17864g
   Note: Manual curation from iYali4

665. fatty-acid--CoA ligase (octadecadienoate), lipid particle
   CoA + ATP + linoleate <-> diphosphate + AMP + linoleoyl-CoA  (lipid particle)
   Genes: YALI0D17864g
   Note: Manual curation from iYali4

666. fatty-acid--CoA ligase (octadecadienoate), peroxisome, EC 6.2.1.3
   ATP + CoA + linoleate <-> AMP + diphosphate + linoleoyl-CoA  (peroxisome)
   Genes: YALI0E16016g
   Note: Manual curation from iYali4

667. Acyl-CoA pool
   0.199 linoleoyl-CoA + 0.003 lauroyl-CoA + 0.002 myristoyl-CoA + 0.19 palmitoyl-CoA + 0.042 stearoyl-CoA + 0.515 oleoyl-CoA <-> 0.951 acyl-coa  (peroxisome)

668. Propionate Extracellular Transporter
   Propionate [extracellular] -> Propionate [cytoplasm]
   Genes: MFS1

669. Propionate CoA-transferase
   Propionate -> Propionyl-CoA  (cytoplasm)
   Genes: rPCT

670. propanoyl-CoA: electron-transfer flavoprotein 2,3-oxidoreductase
   Propionyl-CoA + oxygen -> hydrogen peroxide + Propenoyl-CoA  (cytoplasm)
   Genes: P06149.3

671. 3-hydroxypropionyl-CoA hydrolyase
   Propenoyl-CoA -> 3-hydroxypropionyl-CoA + H2O  (cytoplasm)

672. 3-hydroxypropionate:CoA ligase (AMP-forming)
   3-hydroxypropionyl-CoA + diphosphate + AMP -> CoA + ATP + 3-Hydroxypropanoate  (cytoplasm)

673. 3-hydroxypropanoate:NAD+ oxidoreductase
   3-Hydroxypropanoate + NAD -> NADH + H+ + 3-oxopropanoate  (cytoplasm)

674. 3-Oxopropanoate:NAD+ oxidoreductase (decarboxylating, CoA-acetylating)
   3-oxopropanoate + NAD + CoA -> NADH + H+ + acetyl-CoA + CO2  (cytoplasm)

675. acetyl-CoA transport
   acetyl-CoA [cytoplasm] <-> acetyl-CoA [nucleus]
   Note: Modeling reaction required for intercellular transport, gene unknown

676. fatty-acyl-CoA synthase (n-C17:0CoA)
   acetyl-CoA + 24 H+ + 8 Propionyl-CoA + 16 NADPH -> Margaric-CoA + 8 CO2 + 8 CoA + 8 H2O + 16 NADP(+)  (cytoplasm)

677. NADP(+) transport, cytoplasm-ER membrane
   NADP(+) [cytoplasm] <-> NADP(+) [endoplasmic reticulum membrane]
   Note: Modeling reaction required for intercellular transport, gene unknown

678. NADP(+) transport, cytoplasm-lipid particle
   NADP(+) [cytoplasm] <-> NADP(+) [lipid particle]
   Note: Modeling reaction required for intercellular transport, gene unknown

679. fatty-acyl-CoA synthase (n-C15:0CoA)
   acetyl-CoA + 21 H+ + 7 Propionyl-CoA + 14 NADPH -> Pentadecylic-CoA + 7 CO2 + 7 CoA + 7 H2O + 14 NADP(+)  (cytoplasm)

680. Pentadecylic-CoA transport, cytoplasm-lipid particle
   Pentadecylic-CoA [cytoplasm] <-> Pentadecylic-CoA [lipid particle]

681. Pentadecylic-CoA transport, cytoplasm-lipid particle
   Pentadecylic-CoA + AMP + diphosphate <-> Pentadecylic acid + ATP + CoA  (lipid particle)

682. Propionyl-CoA transporter [c] - [m]
   Propionyl-CoA [cytoplasm] -> propionyl-CoA [mitochondrion]

683. Propionyl-CoA carboxylase
   propionyl-CoA + ATP -> ADP + (S)-Methylmalonyl-CoA  (mitochondrion)

684. Methylmalonyl-CoA epimerase
   (S)-Methylmalonyl-CoA -> (R)-Methylmalonyl-CoA  (mitochondrion)

685. (R)-Methylmalonyl-CoA CoA-carbonylmutase
   (R)-Methylmalonyl-CoA -> succinyl-CoA  (mitochondrion)

686. (R)-Methylmalonyl-CoA CoA-carbonylmutase
   (R)-Methylmalonyl-CoA <-> succinyl-CoA  (mitochondrion)

687. Methylmalonyl-CoA epimerase
   (S)-Methylmalonyl-CoA <-> (R)-Methylmalonyl-CoA  (mitochondrion)

688. Methyl Malonyl pool
   malonyl-CoA + (S)-Methylmalonyl-CoA + (R)-Methylmalonyl-CoA <-> methyl-malonyl  (mitochondrion)

689. Propionyl-CoA pool
   Propionyl-CoA + 2-isopropylmalate + 2-isopropylmaleic acid <-> propionyl-coa[C]  (cytoplasm)

690. Acyl-CoA pool
   0.199 linoleoyl-CoA + 0.003 lauroyl-CoA + 0.002 myristoyl-CoA + 0.19 palmitoyl-CoA + 0.042 stearoyl-CoA + 0.515 oleoyl-CoA <-> 0.951 acyl-coa[C]  (cytoplasm)

691. DGPP phosphatase, EC 3.1.3.-, 3.1.3.4
   H2O + 1,2-diacylglycerol 3-diphosphate -> H+ + phosphate + phosphatidate  (Golgi membrane)
   Genes: YALI0B14531g
   Evidence: PMID 22345606
   Note: Reaction included due to bidirectional BLAST with S. cerevisiae gene, collapsed lipid metabolism

692. PA kinase, Golgi membrane
   ATP + phosphatidate <-> ADP + 1,2-diacylglycerol 3-diphosphate  (Golgi membrane)
   Note: Collapsed lipid metabolism